One subsystem of bin1.mdl (vicru93/Community-scale-metabolic-modelling-in-AD), a genome-scale metabolic model of an organism or community that the file does not name: 60 reactions and 88 genes.
The model file names no subsystems; reactions are grouped by the subsystem or pathway that their identifiers have in BiGG, VMH, KEGG or MetaCyc, so a group may be only a fragment of its pathway.

1. L-methionine R-oxide transport via ABC system
   H2O [cytosol] + ATP [cytosol] + L-methionine R-oxide [extracellular space] => ADP [cytosol] + Phosphate [cytosol] + H+ [cytosol] + L-methionine R-oxide [cytosol]
   Genes: bin1_IDBA_re-assembly_contigs.fa_assembly.RAST.CDS.1701 and bin1_IDBA_re-assembly_contigs.fa_assembly.RAST.CDS.1701_mRNA and bin1_IDBA_re-assembly_contigs.fa_assembly.RAST.CDS.1700 and bin1_IDBA_re-assembly_contigs.fa_assembly.RAST.CDS.1700_mRNA

2. Lead (Pb+2) ABC transporter
   H2O [cytosol] + ATP [cytosol] + Pb [cytosol] => ADP [cytosol] + Phosphate [cytosol] + H+ [cytosol] + Pb [extracellular space]
   Genes: bin1_IDBA_re-assembly_contigs.fa_assembly.RAST.CDS.1368 and bin1_IDBA_re-assembly_contigs.fa_assembly.RAST.CDS.1089 and bin1_IDBA_re-assembly_contigs.fa_assembly.RAST.CDS.1037

3. arsenobetaine transport in via proton symport
   H+ [extracellular space] + ARSENOBETAINE [extracellular space] <=> H+ [cytosol] + ARSENOBETAINE [cytosol]
   Genes: bin1_IDBA_re-assembly_contigs.fa_assembly.RAST.CDS.1105 and bin1_IDBA_re-assembly_contigs.fa_assembly.RAST.CDS.1105_mRNA

4. oligopeptide-transporting ATPase, EC 3.6.3.23
   H2O [cytosol] + ATP [cytosol] + L-alanylglycine [extracellular space] => ADP [cytosol] + Phosphate [cytosol] + H+ [cytosol] + L-alanylglycine [cytosol]
   Genes: bin1_IDBA_re-assembly_contigs.fa_assembly.RAST.CDS.1053_mRNA and bin1_IDBA_re-assembly_contigs.fa_assembly.RAST.CDS.1053

5. Dipeptide transport via ABC system (ala-thr), EC 3.A.1.5.-
   H2O [cytosol] + ATP [cytosol] + ala-L-Thr-L [extracellular space] => ADP [cytosol] + Phosphate [cytosol] + H+ [cytosol] + ala-L-Thr-L [cytosol]
   Genes: bin1_IDBA_re-assembly_contigs.fa_assembly.RAST.CDS.1053_mRNA and bin1_IDBA_re-assembly_contigs.fa_assembly.RAST.CDS.1053

6. Dipeptide transport via ABC system (ala-glu), EC 3.A.1.5.-
   H2O [cytosol] + ATP [cytosol] + ala-L-glu-L [extracellular space] => ADP [cytosol] + Phosphate [cytosol] + H+ [cytosol] + ala-L-glu-L [cytosol]
   Genes: bin1_IDBA_re-assembly_contigs.fa_assembly.RAST.CDS.1053_mRNA and bin1_IDBA_re-assembly_contigs.fa_assembly.RAST.CDS.1053

7. salicin transport via PEP:Pyr PTS
   Phosphoenolpyruvate [cytosol] + Salicin [extracellular space] <=> Pyruvate [cytosol] + Salicin-6P [cytosol]
   Genes: bin1_IDBA_re-assembly_contigs.fa_assembly.RAST.CDS.378 and bin1_IDBA_re-assembly_contigs.fa_assembly.RAST.CDS.378_mRNA

8. mannitol transport via PEP:Pyr PTS
   Phosphoenolpyruvate [cytosol] + D-Mannitol [extracellular space] <=> Pyruvate [cytosol] + D-mannitol-1-phosphate [cytosol]
   Genes: bin1_IDBA_re-assembly_contigs.fa_assembly.RAST.CDS.378 and bin1_IDBA_re-assembly_contigs.fa_assembly.RAST.CDS.378_mRNA

9. maltose transport via PEP:Pyr PTS
   Phosphoenolpyruvate [cytosol] + Maltose [extracellular space] <=> Pyruvate [cytosol] + maltose-6-phosphate [cytosol]
   Genes: bin1_IDBA_re-assembly_contigs.fa_assembly.RAST.CDS.378 and bin1_IDBA_re-assembly_contigs.fa_assembly.RAST.CDS.424 and bin1_IDBA_re-assembly_contigs.fa_assembly.RAST.CDS.378_mRNA

10. Galactitol transport via PEP:Pyr PTS
   Phosphoenolpyruvate [cytosol] + Dulcose [extracellular space] <=> Pyruvate [cytosol] + Galactitol 1-phosphate [cytosol]
   Genes: bin1_IDBA_re-assembly_contigs.fa_assembly.RAST.CDS.378 and bin1_IDBA_re-assembly_contigs.fa_assembly.RAST.CDS.378_mRNA

11. D-mannose transport via PEP:Pyr PTS
   Phosphoenolpyruvate [cytosol] + D-Mannose [extracellular space] <=> Pyruvate [cytosol] + D-mannose-6-phosphate [cytosol]
   Genes: bin1_IDBA_re-assembly_contigs.fa_assembly.RAST.CDS.378_mRNA and bin1_IDBA_re-assembly_contigs.fa_assembly.RAST.CDS.378 and bin1_IDBA_re-assembly_contigs.fa_assembly.RAST.CDS.733 and bin1_IDBA_re-assembly_contigs.fa_assembly.RAST.CDS.732_mRNA and bin1_IDBA_re-assembly_contigs.fa_assembly.RAST.CDS.732

12. trehalose transport via PEP:Pyr PTS
   Phosphoenolpyruvate [cytosol] + TRHL [extracellular space] <=> Pyruvate [cytosol] + Trehalose 6-phosphate [cytosol]
   Genes: bin1_IDBA_re-assembly_contigs.fa_assembly.RAST.CDS.378 and bin1_IDBA_re-assembly_contigs.fa_assembly.RAST.CDS.1636 and bin1_IDBA_re-assembly_contigs.fa_assembly.RAST.CDS.378_mRNA

13. Na+/glutamate symport
   L-Glutamate [extracellular space] + Na+ [extracellular space] <=> L-Glutamate [cytosol] + Na+ [cytosol]
   Genes: bin1_IDBA_re-assembly_contigs.fa_assembly.RAST.CDS.1301

14. Copper transport via ABC system
   H2O [cytosol] + ATP [cytosol] + Cu2+ [extracellular space] => ADP [cytosol] + Phosphate [cytosol] + Cu2+ [cytosol] + H+ [cytosol]
   Genes: bin1_IDBA_re-assembly_contigs.fa_assembly.RAST.CDS.1368 and bin1_IDBA_re-assembly_contigs.fa_assembly.RAST.CDS.1089 and bin1_IDBA_re-assembly_contigs.fa_assembly.RAST.CDS.1733 and bin1_IDBA_re-assembly_contigs.fa_assembly.RAST.CDS.1733_mRNA and bin1_IDBA_re-assembly_contigs.fa_assembly.RAST.CDS.1037

15. chromate transport out via proton antiport, EC 2.A.51.-.-
   H+ [extracellular space] + chromate [cytosol] <=> H+ [cytosol] + chromate [extracellular space]
   Genes: bin1_IDBA_re-assembly_contigs.fa_assembly.RAST.CDS.780 and bin1_IDBA_re-assembly_contigs.fa_assembly.RAST.CDS.780_mRNA and bin1_IDBA_re-assembly_contigs.fa_assembly.RAST.CDS.779_mRNA and bin1_IDBA_re-assembly_contigs.fa_assembly.RAST.CDS.779

16. oligopeptide-transporting ATPase, EC 3.6.3.23
   H2O [cytosol] + ATP [cytosol] + Cys-Gly [extracellular space] => ADP [cytosol] + Phosphate [cytosol] + H+ [cytosol] + Cys-Gly [cytosol]
   Genes: bin1_IDBA_re-assembly_contigs.fa_assembly.RAST.CDS.1053_mRNA and bin1_IDBA_re-assembly_contigs.fa_assembly.RAST.CDS.1053

17. hexanesulfonate transport via ABC system
   H2O [cytosol] + ATP [cytosol] + hexanesulfonate [extracellular space] => ADP [cytosol] + Phosphate [cytosol] + H+ [cytosol] + hexanesulfonate [cytosol]
   Genes: bin1_IDBA_re-assembly_contigs.fa_assembly.RAST.CDS.615 and bin1_IDBA_re-assembly_contigs.fa_assembly.RAST.CDS.615_mRNA

18. oligopeptide-transporting ATPase, EC 3.6.3.23
   H2O [cytosol] + ATP [cytosol] + Gly-Met [extracellular space] => ADP [cytosol] + Phosphate [cytosol] + H+ [cytosol] + Gly-Met [cytosol]
   Genes: bin1_IDBA_re-assembly_contigs.fa_assembly.RAST.CDS.1053_mRNA and bin1_IDBA_re-assembly_contigs.fa_assembly.RAST.CDS.1053

19. phosphate-transporting ATPase, EC 7.3.2.1, 3.6.3.27
   H2O [cytosol] + ATP [cytosol] + Phosphate [extracellular space] => ADP [cytosol] + 2 Phosphate [cytosol] + H+ [cytosol]
   Genes: (bin1_IDBA_re-assembly_contigs.fa_assembly.RAST.CDS.1062 and bin1_IDBA_re-assembly_contigs.fa_assembly.RAST.CDS.1062_mRNA and bin1_IDBA_re-assembly_contigs.fa_assembly.RAST.CDS.1060 and bin1_IDBA_re-assembly_contigs.fa_assembly.RAST.CDS.1059 and bin1_IDBA_re-assembly_contigs.fa_assembly.RAST.CDS.1061 and bin1_IDBA_re-assembly_contigs.fa_assembly.RAST.CDS.1059_mRNA and bin1_IDBA_re-assembly_contigs.fa_assembly.RAST.CDS.1060_mRNA and bin1_IDBA_re-assembly_contigs.fa_assembly.RAST.CDS.1061_mRNA) or (bin1_IDBA_re-assembly_contigs.fa_assembly.RAST.CDS.676_mRNA and bin1_IDBA_re-assembly_contigs.fa_assembly.RAST.CDS.946_mRNA and bin1_IDBA_re-assembly_contigs.fa_assembly.RAST.CDS.1610_mRNA and bin1_IDBA_re-assembly_contigs.fa_assembly.RAST.CDS.1344_mRNA and bin1_IDBA_re-assembly_contigs.fa_assembly.RAST.CDS.946 and bin1_IDBA_re-assembly_contigs.fa_assembly.RAST.CDS.676 and bin1_IDBA_re-assembly_contigs.fa_assembly.RAST.CDS.1610 and bin1_IDBA_re-assembly_contigs.fa_assembly.RAST.CDS.1344)

20. nonpolar-amino-acid-transporting ATPase, EC 3.6.3.22
   H2O [cytosol] + ATP [cytosol] + L-Methionine [extracellular space] => ADP [cytosol] + Phosphate [cytosol] + L-Methionine [cytosol] + H+ [cytosol]
   Genes: bin1_IDBA_re-assembly_contigs.fa_assembly.RAST.CDS.1701_mRNA and bin1_IDBA_re-assembly_contigs.fa_assembly.RAST.CDS.1700 and bin1_IDBA_re-assembly_contigs.fa_assembly.RAST.CDS.1701 and bin1_IDBA_re-assembly_contigs.fa_assembly.RAST.CDS.1700_mRNA and bin1_IDBA_re-assembly_contigs.fa_assembly.RAST.CDS.1702

21. oligopeptide-transporting ATPase, EC 3.6.3.23
   H2O [cytosol] + ATP [cytosol] + ala-L-asp-L [extracellular space] => ADP [cytosol] + Phosphate [cytosol] + H+ [cytosol] + ala-L-asp-L [cytosol]
   Genes: bin1_IDBA_re-assembly_contigs.fa_assembly.RAST.CDS.1053_mRNA and bin1_IDBA_re-assembly_contigs.fa_assembly.RAST.CDS.1053

22. ATP phosphohydrolase (taurine-importing), EC 3.6.3.36
   H2O [cytosol] + ATP [cytosol] + Taurine [extracellular space] => ADP [cytosol] + Phosphate [cytosol] + H+ [cytosol] + Taurine [cytosol]
   Genes: bin1_IDBA_re-assembly_contigs.fa_assembly.RAST.CDS.615 and bin1_IDBA_re-assembly_contigs.fa_assembly.RAST.CDS.615_mRNA

23. Gly-Phe ABC transporters, EC 3.A.1.5.-
   H2O [cytosol] + ATP [cytosol] + Gly-Phe [extracellular space] => ADP [cytosol] + Phosphate [cytosol] + H+ [cytosol] + Gly-Phe [cytosol]
   Genes: bin1_IDBA_re-assembly_contigs.fa_assembly.RAST.CDS.1053_mRNA and bin1_IDBA_re-assembly_contigs.fa_assembly.RAST.CDS.1053

24. D-methionine transport via ABC system, EC 7.4.2.j
   H2O [cytosol] + ATP [cytosol] + D-Methionine [extracellular space] => ADP [cytosol] + Phosphate [cytosol] + H+ [cytosol] + D-Methionine [cytosol]
   Genes: bin1_IDBA_re-assembly_contigs.fa_assembly.RAST.CDS.1701 and bin1_IDBA_re-assembly_contigs.fa_assembly.RAST.CDS.1701_mRNA and bin1_IDBA_re-assembly_contigs.fa_assembly.RAST.CDS.1700 and bin1_IDBA_re-assembly_contigs.fa_assembly.RAST.CDS.1700_mRNA

25. Gly-Cys ABC transporters, EC 3.A.1.5.-
   H2O [cytosol] + ATP [cytosol] + Gly-Cys [extracellular space] => ADP [cytosol] + Phosphate [cytosol] + H+ [cytosol] + Gly-Cys [cytosol]
   Genes: bin1_IDBA_re-assembly_contigs.fa_assembly.RAST.CDS.1053_mRNA and bin1_IDBA_re-assembly_contigs.fa_assembly.RAST.CDS.1053

26. oligopeptide-transporting ATPase, EC 3.6.3.23
   H2O [cytosol] + ATP [cytosol] + Gly-Gln [extracellular space] => ADP [cytosol] + Phosphate [cytosol] + H+ [cytosol] + Gly-Gln [cytosol]
   Genes: bin1_IDBA_re-assembly_contigs.fa_assembly.RAST.CDS.1053_mRNA and bin1_IDBA_re-assembly_contigs.fa_assembly.RAST.CDS.1053

27. riboflavin transport in via proton symport
   H+ [extracellular space] + Riboflavin [extracellular space] <=> H+ [cytosol] + Riboflavin [cytosol]
   Genes: bin1_IDBA_re-assembly_contigs.fa_assembly.RAST.CDS.233_mRNA and bin1_IDBA_re-assembly_contigs.fa_assembly.RAST.CDS.233

28. cytosine transport in via proton symport
   H+ [extracellular space] + Cytosine [extracellular space] <=> H+ [cytosol] + Cytosine [cytosol]
   Genes: bin1_IDBA_re-assembly_contigs.fa_assembly.RAST.CDS.1402_mRNA and bin1_IDBA_re-assembly_contigs.fa_assembly.RAST.CDS.1402

29. Maltose-ABC transport, EC 3.6.3.19, 3.6.3.18
   H2O [cytosol] + ATP [cytosol] + Maltose [extracellular space] => ADP [cytosol] + Phosphate [cytosol] + H+ [cytosol] + Maltose [cytosol]
   Genes: (bin1_IDBA_re-assembly_contigs.fa_assembly.RAST.CDS.673_mRNA and bin1_IDBA_re-assembly_contigs.fa_assembly.RAST.CDS.673 and bin1_IDBA_re-assembly_contigs.fa_assembly.RAST.CDS.807 and bin1_IDBA_re-assembly_contigs.fa_assembly.RAST.CDS.807_mRNA) or (bin1_IDBA_re-assembly_contigs.fa_assembly.RAST.CDS.809_mRNA and bin1_IDBA_re-assembly_contigs.fa_assembly.RAST.CDS.672_mRNA and bin1_IDBA_re-assembly_contigs.fa_assembly.RAST.CDS.808 and bin1_IDBA_re-assembly_contigs.fa_assembly.RAST.CDS.808_mRNA and bin1_IDBA_re-assembly_contigs.fa_assembly.RAST.CDS.672 and bin1_IDBA_re-assembly_contigs.fa_assembly.RAST.CDS.809)

30. Gly-Try ABC transporters, EC 3.A.1.5.-
   H2O [cytosol] + ATP [cytosol] + Gly-Tyr [extracellular space] => ADP [cytosol] + Phosphate [cytosol] + H+ [cytosol] + Gly-Tyr [cytosol]
   Genes: bin1_IDBA_re-assembly_contigs.fa_assembly.RAST.CDS.1053_mRNA and bin1_IDBA_re-assembly_contigs.fa_assembly.RAST.CDS.1053

31. L-methionine S-oxide transport via ABC system
   H2O [cytosol] + ATP [cytosol] + L-Methionine S-oxide [extracellular space] => ADP [cytosol] + Phosphate [cytosol] + H+ [cytosol] + L-Methionine S-oxide [cytosol]
   Genes: bin1_IDBA_re-assembly_contigs.fa_assembly.RAST.CDS.1701 and bin1_IDBA_re-assembly_contigs.fa_assembly.RAST.CDS.1701_mRNA and bin1_IDBA_re-assembly_contigs.fa_assembly.RAST.CDS.1700 and bin1_IDBA_re-assembly_contigs.fa_assembly.RAST.CDS.1700_mRNA

32. oligopeptide-transporting ATPase, EC 3.6.3.23
   H2O [cytosol] + ATP [cytosol] + Ala-Leu [extracellular space] => ADP [cytosol] + Phosphate [cytosol] + H+ [cytosol] + Ala-Leu [cytosol]
   Genes: bin1_IDBA_re-assembly_contigs.fa_assembly.RAST.CDS.1053_mRNA and bin1_IDBA_re-assembly_contigs.fa_assembly.RAST.CDS.1053

33. cadminum transport out via antiport
   H+ [extracellular space] + K+ [extracellular space] + Cd2+ [cytosol] <=> H+ [cytosol] + K+ [cytosol] + Cd2+ [extracellular space]
   Genes: bin1_IDBA_re-assembly_contigs.fa_assembly.RAST.CDS.1651_mRNA and bin1_IDBA_re-assembly_contigs.fa_assembly.RAST.CDS.1651 and bin1_IDBA_re-assembly_contigs.fa_assembly.RAST.CDS.1854 and bin1_IDBA_re-assembly_contigs.fa_assembly.RAST.CDS.1854_mRNA

34. cysteate transport via ABC system
   H2O [cytosol] + ATP [cytosol] + L-Cysteate [extracellular space] => ADP [cytosol] + Phosphate [cytosol] + H+ [cytosol] + L-Cysteate [cytosol]
   Genes: bin1_IDBA_re-assembly_contigs.fa_assembly.RAST.CDS.615 and bin1_IDBA_re-assembly_contigs.fa_assembly.RAST.CDS.615_mRNA

35. oligopeptide-transporting ATPase, EC 3.6.3.23
   H2O [cytosol] + ATP [cytosol] + gly-asp-L [extracellular space] => ADP [cytosol] + Phosphate [cytosol] + H+ [cytosol] + gly-asp-L [cytosol]
   Genes: bin1_IDBA_re-assembly_contigs.fa_assembly.RAST.CDS.1053_mRNA and bin1_IDBA_re-assembly_contigs.fa_assembly.RAST.CDS.1053

36. D-glucose transport via PEP:Pyr PTS
   D-Glucose [extracellular space] + Phosphoenolpyruvate [cytosol] => Pyruvate [cytosol] + D-glucose-6-phosphate [cytosol]
   Genes: bin1_IDBA_re-assembly_contigs.fa_assembly.RAST.CDS.378_mRNA and bin1_IDBA_re-assembly_contigs.fa_assembly.RAST.CDS.378 and bin1_IDBA_re-assembly_contigs.fa_assembly.RAST.CDS.377_mRNA and bin1_IDBA_re-assembly_contigs.fa_assembly.RAST.CDS.424 and bin1_IDBA_re-assembly_contigs.fa_assembly.RAST.CDS.377

37. MOPS transport via ABC system
   H2O [cytosol] + ATP [cytosol] + MOPS [extracellular space] => ADP [cytosol] + Phosphate [cytosol] + H+ [cytosol] + MOPS [cytosol]
   Genes: bin1_IDBA_re-assembly_contigs.fa_assembly.RAST.CDS.615 and bin1_IDBA_re-assembly_contigs.fa_assembly.RAST.CDS.615_mRNA

38. Dipeptide transport via ABC system (gly-pro-L), EC 3.A.1.5.-
   H2O [cytosol] + ATP [cytosol] + gly-pro-L [extracellular space] => ADP [cytosol] + Phosphate [cytosol] + H+ [cytosol] + gly-pro-L [cytosol]
   Genes: bin1_IDBA_re-assembly_contigs.fa_assembly.RAST.CDS.1053_mRNA and bin1_IDBA_re-assembly_contigs.fa_assembly.RAST.CDS.1053

39. magnesium transport in/out via permease (no H+), EC 1.A.35.-.-
   Mg [cytosol] <=> Mg [extracellular space]
   Genes: bin1_IDBA_re-assembly_contigs.fa_assembly.RAST.CDS.1861 and bin1_IDBA_re-assembly_contigs.fa_assembly.RAST.CDS.1568_mRNA and bin1_IDBA_re-assembly_contigs.fa_assembly.RAST.CDS.1568 and bin1_IDBA_re-assembly_contigs.fa_assembly.RAST.CDS.1861_mRNA

40. Gly-Leu ABC transporters, EC 3.A.1.5.-
   H2O [cytosol] + ATP [cytosol] + Gly-Leu [extracellular space] => ADP [cytosol] + Phosphate [cytosol] + H+ [cytosol] + Gly-Leu [cytosol]
   Genes: bin1_IDBA_re-assembly_contigs.fa_assembly.RAST.CDS.1053_mRNA and bin1_IDBA_re-assembly_contigs.fa_assembly.RAST.CDS.1053

41. Biotin ABC transporter
   H2O [cytosol] + ATP [cytosol] + BIOT [extracellular space] => ADP [cytosol] + Phosphate [cytosol] + H+ [cytosol] + BIOT [cytosol]
   Genes: bin1_IDBA_re-assembly_contigs.fa_assembly.RAST.CDS.919 and bin1_IDBA_re-assembly_contigs.fa_assembly.RAST.CDS.919_mRNA

42. Dipeptide transport via ABC system (gly-glu)
   H2O [cytosol] + ATP [cytosol] + gly-glu-L [extracellular space] => ADP [cytosol] + Phosphate [cytosol] + H+ [cytosol] + gly-glu-L [cytosol]
   Genes: bin1_IDBA_re-assembly_contigs.fa_assembly.RAST.CDS.1053_mRNA and bin1_IDBA_re-assembly_contigs.fa_assembly.RAST.CDS.1053

43. oligopeptide-transporting ATPase, EC 3.6.3.23
   H2O [cytosol] + ATP [cytosol] + Ala-Gln [extracellular space] => ADP [cytosol] + Phosphate [cytosol] + H+ [cytosol] + Ala-Gln [cytosol]
   Genes: bin1_IDBA_re-assembly_contigs.fa_assembly.RAST.CDS.1053_mRNA and bin1_IDBA_re-assembly_contigs.fa_assembly.RAST.CDS.1053

44. Dipeptide transport via ABC system (met-ala), EC 3.A.1.5.-
   H2O [cytosol] + ATP [cytosol] + met-L-ala-L [extracellular space] => ADP [cytosol] + Phosphate [cytosol] + H+ [cytosol] + met-L-ala-L [cytosol]
   Genes: bin1_IDBA_re-assembly_contigs.fa_assembly.RAST.CDS.1053_mRNA and bin1_IDBA_re-assembly_contigs.fa_assembly.RAST.CDS.1053

45. nonpolar-amino-acid-transporting ATPase, EC 3.6.3.22
   H2O [cytosol] + ATP [cytosol] + L-Valine [extracellular space] => ADP [cytosol] + Phosphate [cytosol] + H+ [cytosol] + L-Valine [cytosol]
   Genes: bin1_IDBA_re-assembly_contigs.fa_assembly.RAST.CDS.279 and bin1_IDBA_re-assembly_contigs.fa_assembly.RAST.CDS.276_mRNA and bin1_IDBA_re-assembly_contigs.fa_assembly.RAST.CDS.278_mRNA and bin1_IDBA_re-assembly_contigs.fa_assembly.RAST.CDS.276 and bin1_IDBA_re-assembly_contigs.fa_assembly.RAST.CDS.277_mRNA and bin1_IDBA_re-assembly_contigs.fa_assembly.RAST.CDS.280 and bin1_IDBA_re-assembly_contigs.fa_assembly.RAST.CDS.277 and bin1_IDBA_re-assembly_contigs.fa_assembly.RAST.CDS.280_mRNA and bin1_IDBA_re-assembly_contigs.fa_assembly.RAST.CDS.278 and bin1_IDBA_re-assembly_contigs.fa_assembly.RAST.CDS.279_mRNA

46. Dipeptide transport via ABC system (gly-asn), EC 3.A.1.5.-
   H2O [cytosol] + ATP [cytosol] + gly-asn-L [extracellular space] => ADP [cytosol] + Phosphate [cytosol] + H+ [cytosol] + gly-asn-L [cytosol]
   Genes: bin1_IDBA_re-assembly_contigs.fa_assembly.RAST.CDS.1053_mRNA and bin1_IDBA_re-assembly_contigs.fa_assembly.RAST.CDS.1053

47. oligopeptide-transporting ATPase, EC 3.6.3.23
   H2O [cytosol] + ATP [cytosol] + Ala-His [extracellular space] => ADP [cytosol] + Phosphate [cytosol] + H+ [cytosol] + Ala-His [cytosol]
   Genes: bin1_IDBA_re-assembly_contigs.fa_assembly.RAST.CDS.1053_mRNA and bin1_IDBA_re-assembly_contigs.fa_assembly.RAST.CDS.1053

48. cobalt (Co+2) transport via diffusion (extracellular to periplasm)
   Co2+ [cytosol] <=> Co2+ [extracellular space]
   Genes: bin1_IDBA_re-assembly_contigs.fa_assembly.RAST.CDS.1861 and bin1_IDBA_re-assembly_contigs.fa_assembly.RAST.CDS.1568_mRNA and bin1_IDBA_re-assembly_contigs.fa_assembly.RAST.CDS.1568 and bin1_IDBA_re-assembly_contigs.fa_assembly.RAST.CDS.1861_mRNA

49. Tetrathionate transport in via proton symport
   H+ [extracellular space] + Tetrathionate [extracellular space] <=> H+ [cytosol] + Tetrathionate [cytosol]

50. formate transport in via proton symport
   Formate [extracellular space] + H+ [extracellular space] <=> Formate [cytosol] + H+ [cytosol]

51. hydrogen transport via diffusion (extracellular to periplasm)
   H2 [cytosol] <=> H2 [extracellular space]

52. D-lactate transport via proton symport (periplasm)
   H+ [extracellular space] + D-Lactate [extracellular space] <=> H+ [cytosol] + D-Lactate [cytosol]

53. nitrite transport in via proton symport, reversible
   H+ [extracellular space] + Nitrite [extracellular space] => Nitrite [cytosol] + H+ [cytosol]

54. AMP transport in/out via proton symport
   AMP [extracellular space] + H+ [extracellular space] => AMP [cytosol] + H+ [cytosol]

55. CoA transporter
   CoA [extracellular space] => CoA [cytosol]

56. sulfate-transporting ATPase, EC 3.6.3.25
   H2O [cytosol] + ATP [cytosol] + Sulfate [extracellular space] => ADP [cytosol] + Phosphate [cytosol] + Sulfate [cytosol] + H+ [cytosol]

57. folate transport via proton simport
   H+ [extracellular space] + Folate [extracellular space] => H+ [cytosol] + Folate [cytosol]

58. zinc transport via ABC system, EC 3.A.1.15.-, 7.2.2.s
   H2O [cytosol] + ATP [cytosol] + Zn2+ [extracellular space] => ADP [cytosol] + Phosphate [cytosol] + Zn2+ [cytosol] + H+ [cytosol]
   Genes: bin1_IDBA_re-assembly_contigs.fa_assembly.RAST.CDS.114_mRNA and bin1_IDBA_re-assembly_contigs.fa_assembly.RAST.CDS.115_mRNA and bin1_IDBA_re-assembly_contigs.fa_assembly.RAST.CDS.116_mRNA and bin1_IDBA_re-assembly_contigs.fa_assembly.RAST.CDS.116 and bin1_IDBA_re-assembly_contigs.fa_assembly.RAST.CDS.114 and bin1_IDBA_re-assembly_contigs.fa_assembly.RAST.CDS.115

59. ZN2t4
   Zn2+ [cytosol] + H+ [extracellular space] + K+ [extracellular space] <=> Zn2+ [extracellular space] + H+ [cytosol] + K+ [cytosol]
   Genes: bin1_IDBA_re-assembly_contigs.fa_assembly.RAST.CDS.1651_mRNA and bin1_IDBA_re-assembly_contigs.fa_assembly.RAST.CDS.1651 and bin1_IDBA_re-assembly_contigs.fa_assembly.RAST.CDS.1854 and bin1_IDBA_re-assembly_contigs.fa_assembly.RAST.CDS.1854_mRNA

60. Zn2+:proton symport
   Zn2+ [extracellular space] + H+ [extracellular space] <=> Zn2+ [cytosol] + H+ [cytosol]
   Genes: bin1_IDBA_re-assembly_contigs.fa_assembly.RAST.CDS.648_mRNA and bin1_IDBA_re-assembly_contigs.fa_assembly.RAST.CDS.648

Genes: bin1_IDBA_re-assembly_contigs.fa_assembly.RAST.CDS.1701, bin1_IDBA_re-assembly_contigs.fa_assembly.RAST.CDS.1701_mRNA, bin1_IDBA_re-assembly_contigs.fa_assembly.RAST.CDS.1700, bin1_IDBA_re-assembly_contigs.fa_assembly.RAST.CDS.1700_mRNA, bin1_IDBA_re-assembly_contigs.fa_assembly.RAST.CDS.1368, bin1_IDBA_re-assembly_contigs.fa_assembly.RAST.CDS.1089, bin1_IDBA_re-assembly_contigs.fa_assembly.RAST.CDS.1037, bin1_IDBA_re-assembly_contigs.fa_assembly.RAST.CDS.1105, bin1_IDBA_re-assembly_contigs.fa_assembly.RAST.CDS.1105_mRNA, bin1_IDBA_re-assembly_contigs.fa_assembly.RAST.CDS.1053_mRNA, bin1_IDBA_re-assembly_contigs.fa_assembly.RAST.CDS.1053, bin1_IDBA_re-assembly_contigs.fa_assembly.RAST.CDS.378, bin1_IDBA_re-assembly_contigs.fa_assembly.RAST.CDS.378_mRNA, bin1_IDBA_re-assembly_contigs.fa_assembly.RAST.CDS.1301, bin1_IDBA_re-assembly_contigs.fa_assembly.RAST.CDS.1733, bin1_IDBA_re-assembly_contigs.fa_assembly.RAST.CDS.1733_mRNA, bin1_IDBA_re-assembly_contigs.fa_assembly.RAST.CDS.780, bin1_IDBA_re-assembly_contigs.fa_assembly.RAST.CDS.780_mRNA, bin1_IDBA_re-assembly_contigs.fa_assembly.RAST.CDS.779_mRNA, bin1_IDBA_re-assembly_contigs.fa_assembly.RAST.CDS.779, bin1_IDBA_re-assembly_contigs.fa_assembly.RAST.CDS.615, bin1_IDBA_re-assembly_contigs.fa_assembly.RAST.CDS.615_mRNA, bin1_IDBA_re-assembly_contigs.fa_assembly.RAST.CDS.424, bin1_IDBA_re-assembly_contigs.fa_assembly.RAST.CDS.1062, bin1_IDBA_re-assembly_contigs.fa_assembly.RAST.CDS.1062_mRNA, bin1_IDBA_re-assembly_contigs.fa_assembly.RAST.CDS.1060, bin1_IDBA_re-assembly_contigs.fa_assembly.RAST.CDS.1059, bin1_IDBA_re-assembly_contigs.fa_assembly.RAST.CDS.1061, bin1_IDBA_re-assembly_contigs.fa_assembly.RAST.CDS.1059_mRNA, bin1_IDBA_re-assembly_contigs.fa_assembly.RAST.CDS.1060_mRNA, bin1_IDBA_re-assembly_contigs.fa_assembly.RAST.CDS.1061_mRNA, bin1_IDBA_re-assembly_contigs.fa_assembly.RAST.CDS.676_mRNA, bin1_IDBA_re-assembly_contigs.fa_assembly.RAST.CDS.946_mRNA, bin1_IDBA_re-assembly_contigs.fa_assembly.RAST.CDS.1610_mRNA, bin1_IDBA_re-assembly_contigs.fa_assembly.RAST.CDS.1344_mRNA, bin1_IDBA_re-assembly_contigs.fa_assembly.RAST.CDS.946, bin1_IDBA_re-assembly_contigs.fa_assembly.RAST.CDS.676, bin1_IDBA_re-assembly_contigs.fa_assembly.RAST.CDS.1610, bin1_IDBA_re-assembly_contigs.fa_assembly.RAST.CDS.1344, bin1_IDBA_re-assembly_contigs.fa_assembly.RAST.CDS.1702, bin1_IDBA_re-assembly_contigs.fa_assembly.RAST.CDS.114_mRNA, bin1_IDBA_re-assembly_contigs.fa_assembly.RAST.CDS.115_mRNA, bin1_IDBA_re-assembly_contigs.fa_assembly.RAST.CDS.116_mRNA, bin1_IDBA_re-assembly_contigs.fa_assembly.RAST.CDS.116, bin1_IDBA_re-assembly_contigs.fa_assembly.RAST.CDS.114, bin1_IDBA_re-assembly_contigs.fa_assembly.RAST.CDS.115, bin1_IDBA_re-assembly_contigs.fa_assembly.RAST.CDS.233_mRNA, bin1_IDBA_re-assembly_contigs.fa_assembly.RAST.CDS.233, bin1_IDBA_re-assembly_contigs.fa_assembly.RAST.CDS.1402_mRNA, bin1_IDBA_re-assembly_contigs.fa_assembly.RAST.CDS.1402, bin1_IDBA_re-assembly_contigs.fa_assembly.RAST.CDS.733, bin1_IDBA_re-assembly_contigs.fa_assembly.RAST.CDS.732_mRNA, bin1_IDBA_re-assembly_contigs.fa_assembly.RAST.CDS.732, bin1_IDBA_re-assembly_contigs.fa_assembly.RAST.CDS.673_mRNA, bin1_IDBA_re-assembly_contigs.fa_assembly.RAST.CDS.673, bin1_IDBA_re-assembly_contigs.fa_assembly.RAST.CDS.807, bin1_IDBA_re-assembly_contigs.fa_assembly.RAST.CDS.807_mRNA, bin1_IDBA_re-assembly_contigs.fa_assembly.RAST.CDS.809_mRNA, bin1_IDBA_re-assembly_contigs.fa_assembly.RAST.CDS.672_mRNA, bin1_IDBA_re-assembly_contigs.fa_assembly.RAST.CDS.808, bin1_IDBA_re-assembly_contigs.fa_assembly.RAST.CDS.808_mRNA, bin1_IDBA_re-assembly_contigs.fa_assembly.RAST.CDS.672, bin1_IDBA_re-assembly_contigs.fa_assembly.RAST.CDS.809, bin1_IDBA_re-assembly_contigs.fa_assembly.RAST.CDS.1651_mRNA, bin1_IDBA_re-assembly_contigs.fa_assembly.RAST.CDS.1651, bin1_IDBA_re-assembly_contigs.fa_assembly.RAST.CDS.1854, bin1_IDBA_re-assembly_contigs.fa_assembly.RAST.CDS.1854_mRNA, bin1_IDBA_re-assembly_contigs.fa_assembly.RAST.CDS.377_mRNA, bin1_IDBA_re-assembly_contigs.fa_assembly.RAST.CDS.377, bin1_IDBA_re-assembly_contigs.fa_assembly.RAST.CDS.1636, bin1_IDBA_re-assembly_contigs.fa_assembly.RAST.CDS.1861, bin1_IDBA_re-assembly_contigs.fa_assembly.RAST.CDS.1568_mRNA, bin1_IDBA_re-assembly_contigs.fa_assembly.RAST.CDS.1568, bin1_IDBA_re-assembly_contigs.fa_assembly.RAST.CDS.1861_mRNA, bin1_IDBA_re-assembly_contigs.fa_assembly.RAST.CDS.919, bin1_IDBA_re-assembly_contigs.fa_assembly.RAST.CDS.919_mRNA, bin1_IDBA_re-assembly_contigs.fa_assembly.RAST.CDS.279, bin1_IDBA_re-assembly_contigs.fa_assembly.RAST.CDS.276_mRNA, bin1_IDBA_re-assembly_contigs.fa_assembly.RAST.CDS.278_mRNA, bin1_IDBA_re-assembly_contigs.fa_assembly.RAST.CDS.276, bin1_IDBA_re-assembly_contigs.fa_assembly.RAST.CDS.277_mRNA, bin1_IDBA_re-assembly_contigs.fa_assembly.RAST.CDS.280, bin1_IDBA_re-assembly_contigs.fa_assembly.RAST.CDS.277, bin1_IDBA_re-assembly_contigs.fa_assembly.RAST.CDS.280_mRNA, bin1_IDBA_re-assembly_contigs.fa_assembly.RAST.CDS.278, bin1_IDBA_re-assembly_contigs.fa_assembly.RAST.CDS.279_mRNA, bin1_IDBA_re-assembly_contigs.fa_assembly.RAST.CDS.648_mRNA, bin1_IDBA_re-assembly_contigs.fa_assembly.RAST.CDS.648

Subsystem: Transport